Selenocompound metabolism in Leptospira interrogans
Subsystem of 173.210 (emmamglass/PATHGENN), a genome-scale metabolic model of Leptospira interrogans. It holds 7 reactions and 21 genes.
The model file names no subsystems; reactions are grouped by the subsystem or pathway that their identifiers have in BiGG, VMH, KEGG or MetaCyc, so a group may be only a fragment of its pathway.
Identifiers like sali:L593_11230 are KEGG genes, often of other species, which seem to stand in for this genome's matching genes.

- Selenite + 3 NADPH + 4 H+ ⇌ Selenide + 3 H2O + 3 NADP in the cytosol. Hydrogen selenide:NADP+ oxidoreductase (EC 1.8.1.-, 1.8.1.9), encoded by sali:L593_11230 or lil:LA_2494 or mjl:Mjls_5689 or bgf:BC1003_5327 or ssan:NX02_08950.
- H2O + ATP + Selenide ⇌ Selenophosphate + Phosphate + AMP + H+ in the cytosol. Selenide,Water Dikinase (EC 2.7.9.3), encoded by tni:TVNIR_2414.
- Methylselenic acid + 2 NADPH + 3 H+ ⇌ Methaneselenol + 2 H2O + 2 NADP in the cytosol. methaneselenol:NADP+ oxidoreductase (EC 1.8.1.9), encoded by sali:L593_11230 or lil:LA_2494 or mjl:Mjls_5689 or bgf:BC1003_5327 or ssan:NX02_08950.
- Selenomethionine + H2O ⇌ Methaneselenol + NH3 + 2-Oxobutyrate in the cytosol. Selenomethionine methanethiol-lyase (deaminating) (EC 4.4.1.1, 4.4.1.11), encoded by cbi:CLJ_B0032.
- Selenocysteine + O-Phosphorylhomoserine ⇌ Selenocystathionine + Phosphate in the cytosol. O-phosphorylhomoserine phosphate-lyase (adding selenocysteine) (EC 2.5.1.48), encoded by lis:LIL_10104.
- Selenate + ATP ⇌ PPi + Adenylylselenate in the cytosol. ATP:selenate adenylyltransferase (EC 2.7.7.4), encoded by aol:S58_11700 or mee:DA075_27050 or lil:LA_4219 or brq:CIT40_27720 or nmv:NITMOv2_0338 or gao:A2G06_08380 or mym:A176_004709 or azc:AZC_0928 or trb:HB776_07385 or malg:MALG_02854 or mtea:DK419_27425 or lil:LA_4220.
- 5-Methyltetrahydropteroyltri-L-glutamate + Selenohomocysteine ⇌ Tetrahydropteroyltri-L-glutamate + Selenomethionine in the cytosol. 5-methyltetrahydropteroyltri-L-glutamate:L-selenohomocysteine Se-methyltransferase (EC 2.1.1.13, 2.1.1.14), encoded by lil:LB_108.

Genes: sali:L593_11230, lil:LA_2494, mjl:Mjls_5689, bgf:BC1003_5327, ssan:NX02_08950, lis:LIL_10104, aol:S58_11700, mee:DA075_27050, lil:LA_4219, brq:CIT40_27720, nmv:NITMOv2_0338, gao:A2G06_08380, mym:A176_004709, azc:AZC_0928, trb:HB776_07385, malg:MALG_02854, mtea:DK419_27425, lil:LA_4220, lil:LB_108, tni:TVNIR_2414, cbi:CLJ_B0032